Lactobacillus paracasei strain B3 (Tjmoutinho/Lactobacillus): Arginine and proline metabolism
Organism: Lacticaseibacillus paracasei
11 reactions and 9 genes.
The model file names no subsystems; reactions are grouped by the subsystem or pathway that their identifiers have in BiGG, VMH, KEGG or MetaCyc, so a group may be only a fragment of its pathway.

1. ATP:L-glutamate 5-phosphotransferase (rxn00179_c), EC 2.7.2.11
   ATP + L-Glutamate ⇌ ADP + L-Glutamyl 5-phosphate  (cytosol)
   Genes: 1597_._134_._peg_._1665

2. L-glutamate-5-semialdehyde:NADP+ 5-oxidoreductase (phosphorylating) (rxn02373_c), EC 1.2.1.41
   NADPH + H+ + L-Glutamyl 5-phosphate → NADP + Phosphate + L-Glutamate5-semialdehyde  (cytosol)
   Genes: 1597_._134_._peg_._1666

3. L-glutamate 5-semialdehyde dehydratase (spontaneous) (rxn02374_c)
   L-Glutamate5-semialdehyde → H2O + H+ + 1-Pyrroline-5-carboxylate  (cytosol)

4. L-Proline:NADP+ 5-oxidoreductase (rxn00931_c), EC 1.5.1.2
   NADP + L-Proline ⇌ NADPH + 2 H+ + 1-Pyrroline-5-carboxylate  (cytosol)
   Genes: 1597_._134_._peg_._86

5. L-Proline:NAD+ 5-oxidoreductase (rxn00929_c), EC 1.5.1.2
   NAD + L-Proline ⇌ NADH + 2 H+ + 1-Pyrroline-5-carboxylate  (cytosol)
   Genes: 1597_._134_._peg_._86

6. gamma-glutamyl-gamma aminobutyric acid dehydrogenase (rxn05127_c), EC 1.2.1.-
   H2O + NADP + gamma-glutamyl-gamma-butyraldehyde → NADPH + 2 H+ + gamma-Glutamyl-GABA  (cytosol)
   Genes: 1597_._134_._peg_._2150

7. 4-aminobutanal:NAD+ 1-oxidoreductase (rxn01851_c), EC 1.2.1.-, 1.2.1.19, 1.2.1.3
   H2O + NAD + 4-Aminobutanal → NADH + 2 H+ + GABA  (cytosol)
   Genes: 1597_._134_._peg_._2150 or 1597_._134_._peg_._1742

8. L-Arginine:4-aminobutanoate amidinotransferase (rxn01461_c), EC 2.1.4.1
   L-Arginine + GABA ⇌ Ornithine + 4-Guanidinobutanoate  (cytosol)
   Genes: 1597_._134_._peg_._1188

9. L-ornithine carboxy-lyase (putrescine-forming) (rxn00470_c), EC 4.1.1.17
   Ornithine + H+ → CO2 + Putrescine  (cytosol)
   Genes: 1597_._134_._peg_._248 or 1597_._134_._peg_._2147

10. L-ornithine ammonia-lyase (cyclizing; L-proline-forming) (rxn00471_c), EC 4.3.1.12
   Ornithine ⇌ NH3 + L-Proline  (cytosol)
   Genes: 1597_._134_._peg_._1141

11. rxn05126 (rxn05126_c), EC 1.2.1.-
   H2O + NAD + gamma-glutamyl-gamma-butyraldehyde → NADH + 2 H+ + gamma-Glutamyl-GABA  (cytosol)
   Genes: 1597_._134_._peg_._2150